Pathway: Carbon metabolism - Blochmannia endosymbiont of Camponotus (Colobopsis) obliquus 757
KEGG pathway ben01200
Organism: Blochmannia endosymbiont of Camponotus (Colobopsis) obliquus 757 (Prokaryotes > Bacteria > Enterobacteria > Blochmanniella)
The steps and any description are KEGG's general ones. This genome's genes are matched to them by orthology.
Class: Pathway map

Carbon metabolism is the most basic aspect of life. This map presents an overall view of central carbon metabolism, where the number of carbons is shown for each compound denoted by a circle, excluding a cofactor (CoA, CoM, THF, or THMPT) that is replaced by an asterisk. The map contains carbon utilization pathways of glycolysis (map00010), pentose phosphate pathway (map00030), and citrate cycle (map00020), and six known carbon fixation pathways (map00710 and map00720) as well as some pathways of methane metabolism (map00680). The six carbon fixation pathways are: (1) reductive pentose phosphate cycle (Calvin cycle) in plants and cyanobacteria that perform oxygenic photosynthesis, (2) reductive citrate cycle in photosynthetic green sulfur bacteria and some chemolithoautotrophs, (3) 3-hydroxypropionate bi-cycle in photosynthetic green nonsulfur bacteria, two variants of 4-hydroxybutyrate pathways in Crenarchaeota called (4) hydroxypropionate-hydroxybutyrate cycle and (5) dicarboxylate-hydroxybutyrate cycle, and (6) reductive acetyl-CoA pathway in methanogenic bacteria.

Pentose phosphate pathway, oxidative phase, glucose-6P => ribulose-5P (module M00006, complete in this genome)
1. beta-D-Glucose 6-phosphate => D-Glucono-1,5-lactone 6-phosphate. beta-D-Glucose 6-phosphate + NADP+ <=> D-Glucono-1,5-lactone 6-phosphate + NADPH + H+ (R02736, EC 1.1.1.363, 1.1.1.49). Catalysed by glucose-6-phosphate 1-dehydrogenase: zwf (BOBLI757_455). Alternatively: beta-D-Glucose 6-phosphate + NAD+ <=> D-Glucono-1,5-lactone 6-phosphate + NADH + H+ (R10907, EC 1.1.1.363). Catalysed by glucose-6-phosphate 1-dehydrogenase: zwf.
2. D-Glucono-1,5-lactone 6-phosphate => 6-Phospho-D-gluconate. D-Glucono-1,5-lactone 6-phosphate + H2O <=> 6-Phospho-D-gluconate (R02035, EC 3.1.1.31). Catalysed by 6-phosphogluconolactonase: pgl (BOBLI757_347).
3. 6-Phospho-D-gluconate => D-Ribulose 5-phosphate. 6-Phospho-D-gluconate + NADP+ <=> D-Ribulose 5-phosphate + CO2 + NADPH + H+ (R01528, EC 1.1.1.44). Catalysed by 6-phosphogluconate dehydrogenase: gnd (BOBLI757_475). Alternatively: 6-Phospho-D-gluconate + NAD+ <=> D-Ribulose 5-phosphate + CO2 + NADH + H+ (R10221, EC 1.1.1.343). Catalysed by 6-phosphogluconate dehydrogenase: gnd.

Pentose phosphate pathway, non-oxidative phase, fructose-6P => ribose-5P (module M00007, complete in this genome)
1. D-Fructose 6-phosphate + D-Glyceraldehyde 3-phosphate <=> D-Erythrose 4-phosphate + D-Xylulose 5-phosphate (R01067, EC 2.2.1.1). Catalysed by transketolase: tktA (BOBLI757_520).
2. D-Erythrose 4-phosphate + D-Fructose 6-phosphate <=> Sedoheptulose 7-phosphate + D-Glyceraldehyde 3-phosphate. Sedoheptulose 7-phosphate + D-Glyceraldehyde 3-phosphate <=> D-Erythrose 4-phosphate + D-Fructose 6-phosphate (R08575, EC 2.2.1.2). Catalysed by transaldolase: talA (BOBLI757_519).
3. Sedoheptulose 7-phosphate + D-Glyceraldehyde 3-phosphate <=> D-Ribose 5-phosphate + D-Xylulose 5-phosphate (R01641, EC 2.2.1.1). Catalysed by transketolase: tktA.
4. D-Xylulose 5-phosphate <=> D-Ribulose 5-phosphate. D-Ribulose 5-phosphate <=> D-Xylulose 5-phosphate (R01529, EC 5.1.3.1). Catalysed by ribulose-phosphate 3-epimerase: rpe (BOBLI757_577).
5. D-Ribulose 5-phosphate <=> D-Ribose 5-phosphate. D-Ribose 5-phosphate <=> D-Ribulose 5-phosphate (R01056, EC 5.3.1.6). Catalysed by ribose 5-phosphate isomerase A: rpiA (BOBLI757_256).

Citrate cycle, second carbon oxidation, 2-oxoglutarate => oxaloacetate (module M00011, complete in this genome)
1. 2-Oxoglutarate + Enzyme N6-(lipoyl)lysine => [Dihydrolipoyllysine-residue succinyltransferase] S-succinyldihydrolipoyllysine. 2-Oxoglutarate + Thiamin diphosphate <=> 3-Carboxy-1-hydroxypropyl-ThPP + CO2 (R00621, EC 1.2.4.2). Catalysed by 2-oxoglutarate dehydrogenase E1 component: sucA (BOBLI757_336). Then: 3-Carboxy-1-hydroxypropyl-ThPP + Enzyme N6-(lipoyl)lysine <=> [Dihydrolipoyllysine-residue succinyltransferase] S-succinyldihydrolipoyllysine + Thiamin diphosphate (R03316, EC 1.2.4.2). Catalysed by 2-oxoglutarate dehydrogenase E1 component: sucA. Alternatively: 2-Oxoglutarate + Enzyme N6-(lipoyl)lysine <=> [Dihydrolipoyllysine-residue succinyltransferase] S-succinyldihydrolipoyllysine + CO2 (R01700, EC 1.2.4.2). Catalysed by 2-oxoglutarate dehydrogenase E1 component: sucA.
2. [Dihydrolipoyllysine-residue succinyltransferase] S-succinyldihydrolipoyllysine => Succinyl-CoA + Enzyme N6-(dihydrolipoyl)lysine. Succinyl-CoA + Enzyme N6-(dihydrolipoyl)lysine <=> CoA + [Dihydrolipoyllysine-residue succinyltransferase] S-succinyldihydrolipoyllysine (R02570, EC 2.3.1.61). Catalysed by 2-oxoglutarate dehydrogenase E2 component (dihydrolipoamide succinyltransferase): sucB (BOBLI757_337).
3. Enzyme N6-(dihydrolipoyl)lysine => Enzyme N6-(lipoyl)lysine. Enzyme N6-(dihydrolipoyl)lysine + NAD+ <=> Enzyme N6-(lipoyl)lysine + NADH + H+ (R07618, EC 1.8.1.4). Catalysed by dihydrolipoyl dehydrogenase: lpdA (BOBLI757_151).
4. Succinyl-CoA <=> Succinate. ATP + Succinate + CoA <=> ADP + Orthophosphate + Succinyl-CoA (R00405, EC 6.2.1.5). Catalysed by succinyl-CoA synthetase alpha subunit: sucD (BOBLI757_339); succinyl-CoA synthetase beta subunit: sucC (BOBLI757_338).
5. Succinate <=> Fumarate. Quinone + Succinate <=> Hydroquinone + Fumarate (R02164, EC 1.3.5.1). Catalysed by succinate dehydrogenase flavoprotein subunit: sdhA (BOBLI757_334); succinate dehydrogenase iron-sulfur subunit: sdhB (BOBLI757_335); succinate dehydrogenase cytochrome b subunit: sdhC (BOBLI757_332); succinate dehydrogenase membrane anchor subunit: sdhD (BOBLI757_333).
6. Fumarate <=> (S)-Malate. (S)-Malate <=> Fumarate + H2O (R01082, EC 4.2.1.2). Catalysed by fumarate hydratase, class II: fumC (BOBLI757_376).
7. (S)-Malate => Oxaloacetate. (S)-Malate + Quinone <=> Oxaloacetate + Hydroquinone (R00361, EC 1.1.5.4). Catalysed by malate dehydrogenase (quinone): mqo (BOBLI757_532).

Cysteine biosynthesis, serine => cysteine (module M00021, complete in this genome)
1. L-Serine => O-Acetyl-L-serine. L-Serine + Acetyl-CoA <=> O-Acetyl-L-serine + CoA (R00586, EC 2.3.1.30). Catalysed by serine O-acetyltransferase: cysE (BOBLI757_612).
2. O-Acetyl-L-serine + Hydrogen sulfide => L-Cysteine. O-Acetyl-L-serine + Hydrogen sulfide <=> L-Cysteine + Acetate (R00897, EC 2.5.1.47). Catalysed by cysteine synthase: cysK (BOBLI757_512).

Reductive pentose phosphate cycle (Calvin cycle) (module M00165, partly present)
1. CO2 + D-Ribulose 1,5-bisphosphate => 3-Phospho-D-glycerate. Reaction R00024. No gene is listed for this step.
2. 3-Phospho-D-glycerate <=> 3-Phospho-D-glyceroyl phosphate. ATP + 3-Phospho-D-glycerate <=> ADP + 3-Phospho-D-glyceroyl phosphate (R01512, EC 2.7.2.3). Catalysed by phosphoglycerate kinase: pgk (BOBLI757_254).
3. 3-Phospho-D-glyceroyl phosphate <=> D-Glyceraldehyde 3-phosphate. D-Glyceraldehyde 3-phosphate + Orthophosphate + NAD+ <=> 3-Phospho-D-glyceroyl phosphate + NADH + H+ (R01061, EC 1.2.1.12). Catalysed by glyceraldehyde 3-phosphate dehydrogenase (phosphorylating): gapA (BOBLI757_442).
4. D-Glyceraldehyde 3-phosphate <=> Glycerone phosphate (R01015, EC 5.3.1.1). Catalysed by triosephosphate isomerase (TIM): tpiA (BOBLI757_610).
5. D-Glyceraldehyde 3-phosphate + Glycerone phosphate <=> D-Fructose 1,6-bisphosphate. D-Fructose 1,6-bisphosphate <=> Glycerone phosphate + D-Glyceraldehyde 3-phosphate (R01068, EC 4.1.2.13). Catalysed by fructose-bisphosphate aldolase, class II: fbaA (BOBLI757_255).
6. D-Fructose 1,6-bisphosphate => D-Fructose 6-phosphate. Reaction R00762. No gene is listed for this step.
7. D-Fructose 6-phosphate + D-Glyceraldehyde 3-phosphate <=> D-Erythrose 4-phosphate + D-Xylulose 5-phosphate. Reaction R01067 (tktA), as in step 1 of module M00007.
8. D-Erythrose 4-phosphate + Glycerone phosphate => Sedoheptulose 1,7-bisphosphate. Sedoheptulose 1,7-bisphosphate <=> Glycerone phosphate + D-Erythrose 4-phosphate (R01829, EC 4.1.2.13). Catalysed by fructose-bisphosphate aldolase, class II: fbaA.
9. From the product of step 7: D-Erythrose 4-phosphate + D-Fructose 6-phosphate <=> Sedoheptulose 7-phosphate + D-Glyceraldehyde 3-phosphate. Reaction R08575 (talA), as in step 2 of module M00007.
10. From the product of step 8: Sedoheptulose 1,7-bisphosphate => Sedoheptulose 7-phosphate. Reaction R01845. No gene is listed for this step.
11. Sedoheptulose 7-phosphate + D-Glyceraldehyde 3-phosphate <=> D-Ribose 5-phosphate + D-Xylulose 5-phosphate. Reaction R01641 (tktA), as in step 3 of module M00007.
12. D-Ribose 5-phosphate <=> D-Ribulose 5-phosphate. Reaction R01056 (rpiA), as in step 5 of module M00007.
13. From the product of step 11: D-Xylulose 5-phosphate <=> D-Ribulose 5-phosphate. Reaction R01529 (rpe), as in step 4 of module M00007.
14. D-Ribulose 5-phosphate => D-Ribulose 1,5-bisphosphate. Reaction R01523. No gene is listed for this step.

Glycolysis (Embden-Meyerhof pathway), glucose => pyruvate (module M00001, partly present)
1. alpha-D-Glucose => alpha-D-Glucose 6-phosphate. Reaction R01786 or R02189 or R09085. No gene is listed for this step.
2. alpha-D-Glucose 6-phosphate <=> D-Fructose 6-phosphate. Reaction R13199. No gene is listed for this step.
3. D-Fructose 6-phosphate => D-Fructose 1,6-bisphosphate. ATP + D-Fructose 6-phosphate <=> ADP + D-Fructose 1,6-bisphosphate (R00756, EC 2.7.1.11). Catalysed by 6-phosphofructokinase 1: pfkA (BOBLI757_611).
4. D-Fructose 1,6-bisphosphate <=> Glycerone phosphate + D-Glyceraldehyde 3-phosphate. Reaction R01068 (fbaA), as in step 5 of module M00165.
5. Glycerone phosphate <=> D-Glyceraldehyde 3-phosphate. Reaction R01015 (tpiA), as in step 4 of module M00165.
6. D-Glyceraldehyde 3-phosphate <=> 3-Phospho-D-glyceroyl phosphate. Reaction R01061 (gapA), as in step 3 of module M00165.
7. 3-Phospho-D-glyceroyl phosphate <=> 3-Phospho-D-glycerate. Reaction R01512 (pgk), as in step 2 of module M00165.
8. 3-Phospho-D-glycerate <=> 2-Phospho-D-glycerate. 2-Phospho-D-glycerate <=> 3-Phospho-D-glycerate (R01518, EC 5.4.2.11). Catalysed by 2,3-bisphosphoglycerate-dependent phosphoglycerate mutase: gpmA (BOBLI757_346).
9. 2-Phospho-D-glycerate <=> Phosphoenolpyruvate. 2-Phospho-D-glycerate <=> Phosphoenolpyruvate + H2O (R00658, EC 4.2.1.11). Catalysed by enolase 1/2/3: eno (BOBLI757_157).
10. Phosphoenolpyruvate => Pyruvate. Reaction R00200. No gene is listed for this step.

Further reactions
* Acetyl-CoA => Malonyl-CoA. ATP + Acetyl-CoA + HCO3- <=> ADP + Orthophosphate + Malonyl-CoA (R00742, EC 6.4.1.2). Catalysed by acetyl-CoA carboxylase, biotin carboxylase subunit: accC (BOBLI757_297); acetyl-CoA carboxylase carboxyl transferase subunit alpha: accA (BOBLI757_289); acetyl-CoA carboxylase carboxyl transferase subunit beta: accD (BOBLI757_500); acetyl-CoA carboxylase biotin carboxyl carrier protein: accB (BOBLI757_296).
* Glycine => L-Serine. 5,10-Methylenetetrahydrofolate + Glycine + H2O <=> Tetrahydrofolate + L-Serine (R00945, EC 2.1.2.1). Catalysed by glycine hydroxymethyltransferase: glyA (BOBLI757_542).
* Glycine => Ammonia. Glycine + Tetrahydrofolate + NAD+ <=> 5,10-Methylenetetrahydrofolate + Ammonia + CO2 + NADH + H+ (R01221, EC 1.4.1.27). Catalysed by dihydrolipoyl dehydrogenase: lpdA.
* 10-Formyltetrahydrofolate => 5,10-Methenyltetrahydrofolate. 5,10-Methenyltetrahydrofolate + H2O <=> 10-Formyltetrahydrofolate + H+ (R01655, EC 3.5.4.9). Catalysed by methylenetetrahydrofolate dehydrogenase (NADP+) / methenyltetrahydrofolate cyclohydrolase: folD (BOBLI757_309).
* 5,10-Methenyltetrahydrofolate => 5,10-Methylenetetrahydrofolate. 5,10-Methylenetetrahydrofolate + NADP+ <=> 5,10-Methenyltetrahydrofolate + NADPH (R01220, EC 1.5.1.5). Catalysed by methylenetetrahydrofolate dehydrogenase (NADP+) / methenyltetrahydrofolate cyclohydrolase: folD.
* 5,10-Methylenetetrahydrofolate => 5-Methyltetrahydrofolate. 5-Methyltetrahydrofolate + NAD+ <=> 5,10-Methylenetetrahydrofolate + NADH + H+ (R07168, EC 1.5.1.54). Catalysed by methylenetetrahydrofolate reductase (NADH): metF (BOBLI757_606).
* Dihydrolipoylprotein => Lipoylprotein. Dihydrolipoylprotein + NAD+ <=> Lipoylprotein + NADH + H+ (R03815, EC 1.8.1.4). Catalysed by dihydrolipoyl dehydrogenase: lpdA.
* 3-Phosphonooxypyruvate => O-Phospho-L-serine. O-Phospho-L-serine + 2-Oxoglutarate <=> 3-Phosphonooxypyruvate + L-Glutamate (R04173, EC 2.6.1.52). Catalysed by phosphoserine aminotransferase: serC (BOBLI757_386).
* D-Ribose 5-phosphate <=> 5-Phospho-alpha-D-ribose 1-diphosphate. ATP + D-Ribose 5-phosphate <=> AMP + 5-Phospho-alpha-D-ribose 1-diphosphate (R01049, EC 2.7.6.1). Catalysed by ribose-phosphate pyrophosphokinase: prs (BOBLI757_351).
* Pyruvate => Acetyl-CoA. Pyruvate + CoA + NAD+ <=> Acetyl-CoA + CO2 + NADH + H+ (R00209, EC 1.2.1.104). Catalysed by pyruvate dehydrogenase E1 component: aceE (BOBLI757_149); dihydrolipoyl dehydrogenase: lpdA; pyruvate dehydrogenase E2 component (dihydrolipoyllysine-residue acetyltransferase): aceF (BOBLI757_150).
* 2-Oxoglutarate => Succinyl-CoA. 2-Oxoglutarate + CoA + NAD+ <=> Succinyl-CoA + CO2 + NADH + H+ (R08549, EC 1.2.1.105). Catalysed by 2-oxoglutarate dehydrogenase E1 component: sucA; dihydrolipoyl dehydrogenase: lpdA; 2-oxoglutarate dehydrogenase E2 component (dihydrolipoamide succinyltransferase): sucB.

Modules complete in this genome
* Cysteine biosynthesis, serine => cysteine (M00021)
* Citrate cycle, second carbon oxidation, 2-oxoglutarate => oxaloacetate (M00011)
* PRPP biosynthesis, ribose-5P => PRPP (M00005)
* Pentose phosphate pathway, oxidative phase, glucose-6P => ribulose-5P (M00006)
* Pentose phosphate pathway, non-oxidative phase, fructose-6P => ribose-5P (M00007)
* Pyruvate oxidation, pyruvate => acetyl-CoA (M00307)
